One subsystem of filtered-Reactions.tbl (DriesClose/Validation-PaRMMoSaHN), a genome-scale metabolic model of an organism or community that the file does not name: 15 reactions and 2 genes.

1. cellobiose glucohydrolase, EC 3.2.1.21
   H2O + CELB -> 2 beta-D-Glucose  (cytosol)
   Genes: BPNJPA_02445 or BPNJPA_09500

2. cellobiose glucohydrolase, EC 3.2.1.21
   H2O + CELB -> 2 D-Glucose  (cytosol)
   Genes: BPNJPA_02445 or BPNJPA_09500

3. beta-glucosidase (methyl-alpha-D-glucoside), EC 3.2.1.21
   H2O + alpha-Methyl-D-glucoside <-> D-Glucose + Methanol  (cytosol)
   Genes: BPNJPA_02445 or BPNJPA_09500

4. beta-glucosidase, EC 3.2.1.21
   H2O + beta-Methylglucoside <-> D-Glucose + Methanol  (cytosol)
   Genes: BPNJPA_02445 or BPNJPA_09500

5. beta-D-Glucosyl-2-coumarinate glucohydrolase, EC 3.2.1.21
   H2O + beta-D-Glucosyl-2-coumarinate -> D-Glucose + 2-Coumarinate  (cytosol)
   Genes: BPNJPA_02445 or BPNJPA_09500

6. D-Glucoside glucohydrolase, EC 3.2.1.21
   H2O + D-Glucoside -> D-Glucose + ROH  (cytosol)
   Genes: BPNJPA_02445 or BPNJPA_09500

7. Cyanoglycoside glucohydrolase, EC 3.2.1.21
   H2O + Cyanoglycoside -> D-Glucose + Cyanohydrin  (cytosol)
   Genes: BPNJPA_02445 or BPNJPA_09500

8. cellobiose glucohydrolase, EC 3.2.1.21
   H2O + beta-Cellobiose -> 2 beta-D-Glucose  (cytosol)
   Genes: BPNJPA_02445 or BPNJPA_09500

9. cellobiose glucohydrolase, EC 3.2.1.21
   H2O + alpha-Cellobiose -> 2 ALPHA-D-GLUCOSE  (cytosol)
   Genes: BPNJPA_02445 or BPNJPA_09500

10. Cyanoglycoside glucohydrolase, EC 3.2.1.21
   H2O + Cyanoglycoside -> beta-D-Glucose + Cyanohydrin  (cytosol)
   Genes: BPNJPA_02445 or BPNJPA_09500

11. Cyanoglycoside glucohydrolase, EC 3.2.1.21
   H2O + Cyanoglycoside -> Cyanohydrin + ALPHA-D-GLUCOSE  (cytosol)
   Genes: BPNJPA_02445 or BPNJPA_09500

12. beta-D-Glucosyl-2-coumarinate glucohydrolase, EC 3.2.1.21
   H2O + beta-D-Glucosyl-2-coumarinate -> beta-D-Glucose + 2-Coumarinate  (cytosol)
   Genes: BPNJPA_02445 or BPNJPA_09500

13. beta-D-Glucosyl-2-coumarinate glucohydrolase, EC 3.2.1.21
   H2O + beta-D-Glucosyl-2-coumarinate -> 2-Coumarinate + ALPHA-D-GLUCOSE  (cytosol)
   Genes: BPNJPA_02445 or BPNJPA_09500

14. 1,4-beta-D-Glucan glucohydrolase, EC 3.2.1.21
   H2O + Cellulose -> beta-D-Glucose  (cytosol)
   Genes: BPNJPA_02445 or BPNJPA_09500

15. Extracellular cellulose degradation, EC 3.2.1.21
   499 H2O + Cellulose-e0 -> 500 D-Glucose  (extracellular space)
   Genes: BPNJPA_02445 or BPNJPA_09500

Subsystem: linamarin degradation